# DNA replication - Lactiplantibacillus plantarum subsp. plantarum P-8
KEGG pathway lpr03030
Organism: Lactiplantibacillus plantarum subsp. plantarum P-8 (Prokaryotes > Bacteria > Bacilli > Lactiplantibacillus)
Derived from the reference map by orthology, which does not show that the pathway is active here.
Class: Genetic Information Processing > Replication and repair

A complex network of interacting proteins and enzymes is required for DNA replication. Generally, DNA replication follows a multistep enzymatic pathway. At the DNA replication fork, a DNA helicase (DnaB or MCM complex) precedes the DNA synthetic machinery and unwinds the duplex parental DNA in cooperation with the SSB or RPA. On the leading strand, replication occurs continuously in a 5 to 3 direction, whereas on the lagging strand, DNA replication occurs discontinuously by synthesis and joining of short Okazaki fragments. In prokaryotes, the leading strand replication apparatus consists of a DNA polymerase (pol III core), a sliding clamp (beta), and a clamp loader (gamma delta complex). The DNA primase (DnaG) is needed to form RNA primers. Normally, during replication of the lagging-strand DNA template, an RNA primer is removed either by an RNase H or by the 5 to 3 exonuclease activity of DNA pol I, and the DNA ligase joins the Okazaki fragments. In eukaryotes, three DNA polymerases (alpha, delta, and epsilon) have been identified. DNA primase forms a permanent complex with DNA polymerase alpha. PCNA and RFC function as a clamp and a clamp loader. FEN 1 and RNase H1 remove the RNA from the Okazaki fragments and DNA ligase I joins the DNA.

Genes:
LBP_cg0609: DNA-directed DNA polymerase III, epsilon chain [K02342; EC 2.7.7.7]
LBP_cg1478: DNA-directed DNA polymerase III, alpha chain [K02337; EC 2.7.7.7]
LBP_cg1604: DNA polymerase III polC-type [K03763; EC 2.7.7.7]
LBP_cg0512: DNA-directed DNA polymerase III, gamma/tau subunit [K02343; EC 2.7.7.7]
LBP_cg0518: DNA polymerase III subunit delta' [K02341; EC 2.7.7.7]
LBP_cg1734: DNA-directed DNA polymerase III, delta chain [K02340; EC 2.7.7.7]
LBP_cg0002: DNA-directed DNA polymerase III, beta chain [K02338; EC 2.7.7.7]
LBP_cg0013: Replicative DNA helicase DnaC [K02314; EC 5.6.2.3]
LBP_cg1545: DNA primase DnaG [K02316; EC 2.7.7.101]
LBP_cg0009: Single-stranded DNA-binding protein [K03111]
LBP_cg0322: hypothetical protein [K03469; EC 3.1.26.4]
LBP_cg1375: Cell wall enzyme [K03469; EC 3.1.26.4]
LBP_cg2133: Ribonuclease H (Putative) [K03469; EC 3.1.26.4]
LBP_cg1439: Ribonuclease HII [K03470; EC 3.1.26.4]
LBP_cg1138: DNA polymerase I [K02335; EC 2.7.7.7]
LBP_cg0907: DNA ligase [K01972; EC 6.5.1.2]
